# Cysteine and methionine metabolism - Bacillus cereus Q1
KEGG pathway bcq00270
Organism: Bacillus cereus Q1 (Prokaryotes > Bacteria > Bacilli > Bacillus)
Genes are placed on KEGG's reference pathway by orthology. The organism may not use every step.
Class: Metabolism > Amino acid metabolism

[Methionine salvage pathway (module M00034, complete in this genome)]
1. L-Methionine => S-Adenosyl-L-methionine. Orthophosphate + Diphosphate + S-Adenosyl-L-methionine <=> ATP + L-Methionine + H2O (R00177, EC 2.5.1.6). Catalysed by S-adenosylmethionine synthetase: metK (BCQ_4582).
2. S-Adenosyl-L-methionine => S-Adenosylmethioninamine. S-Adenosyl-L-methionine + H+ <=> S-Adenosylmethioninamine + CO2 (R00178, EC 4.1.1.50). Catalysed by S-adenosylmethionine decarboxylase: speD (BCQ_4385), speD (BCQ_5036).
3. S-Adenosylmethioninamine => 5'-Methylthioadenosine. S-Adenosylmethioninamine + Putrescine <=> 5'-Methylthioadenosine + Spermidine (R01920, EC 2.5.1.16). Catalysed by spermidine synthase: speE (BCQ_5035), speE (BCQ_5210).
4. 5'-Methylthioadenosine => 5-Methylthio-D-ribose. 5'-Methylthioadenosine + H2O <=> Adenine + 5-Methylthio-D-ribose (R01401, EC 3.2.2.9). Catalysed by adenosylhomocysteine nucleosidase: pfs (BCQ_2440), pfs (BCQ_2703), mtnA (BCQ_4158).
5. 5-Methylthio-D-ribose => S-Methyl-5-thio-D-ribose 1-phosphate. ATP + 5-Methylthio-D-ribose <=> ADP + S-Methyl-5-thio-D-ribose 1-phosphate (R04143, EC 2.7.1.100). Catalysed by 5-methylthioribose kinase: mtrK (BCQ_0416), mtnK (BCQ_3823).
* Alternative to steps 4-5: 5'-Methylthioadenosine => S-Methyl-5-thio-D-ribose 1-phosphate. 5'-Methylthioadenosine + Orthophosphate <=> Adenine + S-Methyl-5-thio-D-ribose 1-phosphate (R01402, EC 2.4.2.28). Catalysed by purine-nucleoside/S-methyl-5'-thioadenosine phosphorylase / adenosine deaminase: BCQ_3687.
6. S-Methyl-5-thio-D-ribose 1-phosphate <=> S-Methyl-5-thio-D-ribulose 1-phosphate (R04420, EC 5.3.1.23). Catalysed by methylthioribose-1-phosphate isomerase: BCQ_0417, BCQ_3822.
7. S-Methyl-5-thio-D-ribulose 1-phosphate => 2,3-Diketo-5-methylthiopentyl-1-phosphate. S-Methyl-5-thio-D-ribulose 1-phosphate <=> 2,3-Diketo-5-methylthiopentyl-1-phosphate + H2O (R07392, EC 4.2.1.109). Catalysed by methylthioribulose-1-phosphate dehydratase: BCQ_1403, BCQ_3828.
8. 2,3-Diketo-5-methylthiopentyl-1-phosphate <=> 2-Hydroxy-3-keto-5-methylthiopentenyl-1-phosphate (R07393, EC 5.3.2.5). Catalysed by 2,3-diketo-5-methylthiopentyl-1-phosphate enolase: rbcL (BCQ_3826).
9. 2-Hydroxy-3-keto-5-methylthiopentenyl-1-phosphate => 1,2-Dihydroxy-5-(methylthio)pent-1-en-3-one. 2-Hydroxy-3-keto-5-methylthiopentenyl-1-phosphate + H2O <=> 1,2-Dihydroxy-5-(methylthio)pent-1-en-3-one + Orthophosphate (R07394, EC 3.1.3.87). Catalysed by 2-hydroxy-3-keto-5-methylthiopentenyl-1-phosphate phosphatase: BCQ_3827.
10. 1,2-Dihydroxy-5-(methylthio)pent-1-en-3-one => 4-Methylthio-2-oxobutanoic acid. 1,2-Dihydroxy-5-(methylthio)pent-1-en-3-one + Oxygen <=> 4-Methylthio-2-oxobutanoic acid + Formate (R07364, EC 1.13.11.54). Catalysed by 1,2-dihydroxy-3-keto-5-methylthiopentene dioxygenase: BCQ_3829.
11. 4-Methylthio-2-oxobutanoic acid <=> L-Methionine. L-Glutamine + 4-Methylthio-2-oxobutanoic acid <=> 2-Oxoglutaramate + L-Methionine (R12507, EC 2.6.1.117). Catalysed by L-glutamine---4-(methylsulfanyl)-2-oxobutanoate aminotransferase: BCQ_3824.

[Methionine biosynthesis, aspartate => homoserine => methionine (module M00017, complete in this genome)]
1. L-Aspartate => 4-Phospho-L-aspartate. ATP + L-Aspartate <=> ADP + 4-Phospho-L-aspartate (R00480, EC 2.7.2.4). Catalysed by aspartate kinase: dapG (BCQ_1820), dapG (BCQ_3585).
2. 4-Phospho-L-aspartate => L-Aspartate 4-semialdehyde. L-Aspartate 4-semialdehyde + Orthophosphate + NADP+ <=> 4-Phospho-L-aspartate + NADPH + H+ (R02291, EC 1.2.1.11). Catalysed by aspartate-semialdehyde dehydrogenase: asd (BCQ_2355), asd (BCQ_3586).
3. L-Aspartate 4-semialdehyde <=> L-Homoserine. L-Homoserine + NAD+ <=> L-Aspartate 4-semialdehyde + NADH + H+ (R01773, EC 1.1.1.3). Catalysed by homoserine dehydrogenase: hom (BCQ_1957), hom (BCQ_2482), hom (BCQ_5246). Alternatively: L-Homoserine + NADP+ <=> L-Aspartate 4-semialdehyde + NADPH + H+ (R01775, EC 1.1.1.3). Catalysed by homoserine dehydrogenase: hom.
4. L-Homoserine <=> O-Succinyl-L-homoserine. Succinyl-CoA + L-Homoserine <=> CoA + O-Succinyl-L-homoserine (R01777, EC 2.3.1.46). Catalysed by homoserine O-acetyltransferase/O-succinyltransferase: BCQ_4546; homoserine O-succinyltransferase/O-acetyltransferase: metA (BCQ_5247).
5. O-Succinyl-L-homoserine => L-Cystathionine. O-Succinyl-L-homoserine + L-Cysteine <=> L-Cystathionine + Succinate (R03260, EC 2.5.1.48). Catalysed by cystathionine gamma-synthase: metC (BCQ_4041).
6. From the product of step 3: L-Homoserine => O-Phospho-L-homoserine. ATP + L-Homoserine <=> ADP + O-Phospho-L-homoserine (R01771, EC 2.7.1.39). Catalysed by homoserine kinase: thrB (BCQ_1959).
7. O-Phospho-L-homoserine => L-Cystathionine. Reaction R13363. No gene is listed for this step.
8. L-Cystathionine => L-Homocysteine. L-Cystathionine + H2O <=> L-Homocysteine + Ammonia + Pyruvate (R01286, EC 4.4.1.13). Catalysed by cysteine-S-conjugate beta-lyase: metC (BCQ_4042); cysteine-S-conjugate beta-lyase: patB (BCQ_4728).
9. L-Homocysteine => L-Methionine. 5-Methyltetrahydrofolate + L-Homocysteine <=> Tetrahydrofolate + L-Methionine (R00946, EC 2.1.1.13). Catalysed by 5-methyltetrahydrofolate--homocysteine methyltransferase: metH (BCQ_4038); methionine synthase / methylenetetrahydrofolate reductase (NADH): metE (BCQ_4039). Alternatively: 5-Methyltetrahydropteroyltri-L-glutamate + L-Homocysteine <=> Tetrahydropteroyltri-L-glutamate + L-Methionine (R04405, EC 2.1.1.14). Catalysed by 5-methyltetrahydropteroyltriglutamate--homocysteine methyltransferase: metE (BCQ_3791).

[Cysteine biosynthesis, methionine => cysteine (module M00609, complete in this genome)]
1. L-Methionine => S-Adenosyl-L-methionine. Reaction R00177 (metK), as in step 1 of module M00034.
2. S-Adenosyl-L-methionine <=> S-Adenosyl-L-homocysteine (R10404, EC 2.1.1.-). Catalysed by putative AdoMet-dependent methyltransferase: BCQ_2343, BCQ_4159.
3. S-Adenosyl-L-homocysteine => S-Ribosyl-L-homocysteine. S-Adenosyl-L-homocysteine + H2O <=> S-Ribosyl-L-homocysteine + Adenine (R00194, EC 3.2.2.9). Catalysed by adenosylhomocysteine nucleosidase: pfs, mtnA.
4. S-Ribosyl-L-homocysteine => L-Homocysteine. S-Ribosyl-L-homocysteine <=> (S)-4,5-Dihydroxypentane-2,3-dione + L-Homocysteine (R01291, EC 4.4.1.21). Catalysed by S-ribosylhomocysteine lyase: luxS (BCQ_4606).
5. L-Homocysteine => L-Cystathionine. O-Acetyl-L-serine + L-Homocysteine <=> L-Cystathionine + Acetate (R10305, EC 2.5.1.134). Catalysed by cystathionine beta-synthase (O-acetyl-L-serine): cysM (BCQ_4157).
6. L-Cystathionine <=> L-Cysteine. L-Cystathionine + H2O <=> L-Cysteine + Ammonia + 2-Oxobutanoate (R01001, EC 4.4.1.1). Catalysed by cystathionine gamma-lyase / homocysteine desulfhydrase: metC (BCQ_4156).

[Cysteine biosynthesis, serine => cysteine (module M00021, complete in this genome)]
1. L-Serine <=> O-Acetyl-L-serine. L-Serine + Acetyl-CoA <=> O-Acetyl-L-serine + CoA (R00586, EC 2.3.1.30). Catalysed by serine O-acetyltransferase: cysE (BCQ_0102).
2. O-Acetyl-L-serine + Hydrogen sulfide => L-Cysteine. O-Acetyl-L-serine + Hydrogen sulfide <=> L-Cysteine + Acetate (R00897, EC 2.5.1.47). Catalysed by cysteine synthase: cysK (BCQ_0077), cysK (BCQ_1840).

[Further reactions]
* L-Methionine => Methanethiol. L-Methionine + H2O <=> Methanethiol + Ammonia + 2-Oxobutanoate (R00654, EC 4.4.1.11). Catalysed by methionine-gamma-lyase: megL (BCQ_4470).
* Methanethiol => L-Methionine. O-Acetyl-L-homoserine + Methanethiol <=> L-Methionine + Acetate (R00651, EC 2.5.1.49). Catalysed by O-acetylhomoserine (thiol)-lyase: BCQ_5248.
* 4-Methylthio-2-oxobutanoic acid => L-Methionine. L-Methionine + H2O + Oxygen <=> 4-Methylthio-2-oxobutanoic acid + Ammonia + Hydrogen peroxide (R00648, EC 1.4.3.2). Catalysed by L-amino-acid oxidase: BCQ_1915, BCQ_2015.
* 5'-Methylthioadenosine => 5'-S-Methyl-5'-thioinosine. 5'-Methylthioadenosine + H2O <=> 5'-S-Methyl-5'-thioinosine + Ammonia (R09660, EC 3.5.4.31). Catalysed by 5-methylthioadenosine/S-adenosylhomocysteine deaminase: BCQ_1866.
* 1,2-Dihydroxy-5-(methylthio)pent-1-en-3-one => 3-(Methylthio)propanoate. 1,2-Dihydroxy-5-(methylthio)pent-1-en-3-one + Oxygen <=> 3-(Methylthio)propanoate + Formate + CO (R07363, EC 1.13.11.53). Catalysed by 1,2-dihydroxy-3-keto-5-methylthiopentene dioxygenase: BCQ_3829.
* S-Inosyl-L-homocysteine => S-Adenosyl-L-homocysteine. S-Adenosyl-L-homocysteine + H2O <=> S-Inosyl-L-homocysteine + Ammonia (R00193, EC 3.5.4.28). Catalysed by 5-methylthioadenosine/S-adenosylhomocysteine deaminase: BCQ_1866.
* L-Homoserine => O-Acetyl-L-homoserine. Acetyl-CoA + L-Homoserine <=> CoA + O-Acetyl-L-homoserine (R01776, EC 2.3.1.31). Catalysed by homoserine O-acetyltransferase/O-succinyltransferase: BCQ_4546; homoserine O-succinyltransferase/O-acetyltransferase: metA.
* O-Acetyl-L-homoserine => L-Homocysteine. O-Acetyl-L-homoserine + Hydrogen sulfide <=> L-Homocysteine + Acetate (R01287, EC 2.5.1.49). Catalysed by O-acetylhomoserine (thiol)-lyase: BCQ_5248.
* O-Acetyl-L-homoserine => L-Homocysteine. O-Acetyl-L-homoserine + Thiosulfate + Thioredoxin + H+ <=> L-Homocysteine + Sulfite + Thioredoxin disulfide + Acetate (R02026). Catalysed by cystathionine gamma-synthase: metC; O-acetylhomoserine (thiol)-lyase: BCQ_5248.
* O-Acetyl-L-homoserine => L-Cystathionine. O-Acetyl-L-homoserine + L-Cysteine <=> L-Cystathionine + Acetate (R03217, EC 2.5.1.48). Catalysed by cystathionine gamma-synthase: metC.
* O-Succinyl-L-homoserine => 2-Oxobutanoate. O-Succinyl-L-homoserine + H2O <=> 2-Oxobutanoate + Succinate + Ammonia (R00999, EC 2.5.1.48). Catalysed by cystathionine gamma-synthase: metC.
* 2-Oxobutanoate <=> (S)-2-Aminobutanoate. (S)-2-Aminobutanoate + 2-Oxoglutarate <=> 2-Oxobutanoate + L-Glutamate (R10991, EC 2.6.1.42). Catalysed by branched-chain amino acid aminotransferase: ilvE (BCQ_1469), ilvE (BCQ_1850).
* O-Succinyl-L-homoserine => L-Homocysteine. O-Succinyl-L-homoserine + Hydrogen sulfide <=> L-Homocysteine + Succinate (R01288, EC 2.5.1.48). Catalysed by cystathionine gamma-synthase: metC.
* L-Cysteine <=> Pyruvate. L-Cysteine + H2O <=> Hydrogen sulfide + Pyruvate + Ammonia (R00782, EC 4.4.1.1, 4.4.1.13). Catalysed by cysteine-S-conjugate beta-lyase: metC; cysteine-S-conjugate beta-lyase: patB; cystathionine gamma-lyase / homocysteine desulfhydrase: metC.
* 3-Sulfino-L-alanine => 3-Sulfinylpyruvate. 3-Sulfino-L-alanine + 2-Oxoglutarate <=> 3-Sulfinylpyruvate + L-Glutamate (R02619, EC 2.6.1.1). Catalysed by aspartate aminotransferase: aspB (BCQ_1614).
* Mercaptopyruvate => 3-Mercaptolactate. 3-Mercaptolactate + NAD+ <=> Mercaptopyruvate + NADH + H+ (R03104, EC 1.1.1.27). Catalysed by L-lactate dehydrogenase: ldh (BCQ_1914), ldhP (BCQ_4689), ldhB (BCQ_4814).
* Mercaptopyruvate => Pyruvate. Mercaptopyruvate + Thioredoxin <=> Hydrogen sulfide + Pyruvate + Thioredoxin disulfide (R03105, EC 2.8.1.2). Catalysed by thiosulfate/3-mercaptopyruvate sulfurtransferase: BCQ_1641.
* L-Cysteine <=> Mercaptopyruvate. L-Cysteine + 2-Oxoglutarate <=> Mercaptopyruvate + Glutamate (R00896, EC 2.6.1.1). Catalysed by aspartate aminotransferase: aspB.
* L-Cysteate <=> 3-Sulfopyruvate. L-Cysteate + 2-Oxoglutarate <=> 3-Sulfopyruvate + L-Glutamate (R02433, EC 2.6.1.1). Catalysed by aspartate aminotransferase: aspB.
* L-Cysteine <=> D-Cysteine (R00903, EC 5.1.1.10). Catalysed by amino-acid racemase: racD (BCQ_2161), BCQ_4567.
* D-Cysteine => Pyruvate. D-Cysteine + H2O <=> Hydrogen sulfide + Ammonia + Pyruvate (R01874, EC 4.4.1.15). Catalysed by D-cysteine desulfhydrase: BCQ_3043.
* L-Cystine => Thiocysteine. L-Cystine + H2O <=> Pyruvate + Ammonia + Thiocysteine (R02408, EC 4.4.1.1, 4.4.1.13). Catalysed by cysteine-S-conjugate beta-lyase: metC; cysteine-S-conjugate beta-lyase: patB; cystathionine gamma-lyase / homocysteine desulfhydrase: metC.
* L-Serine => Dehydroalanine. L-Serine <=> Dehydroalanine + H2O (R00590, EC 4.3.1.17). Catalysed by L-serine dehydratase: sdhA (BCQ_3927), sdhB (BCQ_3928).
* O-Phospho-L-serine <=> 3-Phosphonooxypyruvate. O-Phospho-L-serine + 2-Oxoglutarate <=> 3-Phosphonooxypyruvate + L-Glutamate (R04173, EC 2.6.1.52). Catalysed by phosphoserine aminotransferase: serC (BCQ_3075).
* 3-Phosphonooxypyruvate <=> 3-Phospho-D-glycerate. 3-Phospho-D-glycerate + NAD+ <=> 3-Phosphonooxypyruvate + NADH + H+ (R01513, EC 1.1.1.95). Catalysed by D-3-phosphoglycerate dehydrogenase / 2-oxoglutarate reductase: BCQ_3074.
* O-Phospho-L-serine => L-Cysteine. O-Phospho-L-serine + Hydrogen sulfide <=> L-Cysteine + Orthophosphate (R07274, EC 2.5.1.47). Catalysed by cysteine synthase: cysK.
* L-Methionine S-oxide => L-Methionine. L-Methionine + Thioredoxin disulfide + H2O <=> L-Methionine S-oxide + Thioredoxin (R02025, EC 1.8.4.14). Catalysed by L-methionine (R)-S-oxide reductase: BCQ_4469.
* (2R)-3-Sulfolactate <=> 3-Sulfopyruvate. (2R)-3-Sulfolactate + NAD+ <=> 3-Sulfopyruvate + NADH + H+ (R07136, EC 1.1.1.37). Catalysed by malate dehydrogenase: mdh (BCQ_4396).

[Modules complete in this genome]
* Cysteine biosynthesis, serine => cysteine (M00021)
* Methionine salvage pathway (M00034)
* Methionine biosynthesis, aspartate => homoserine => methionine (M00017)
* Cysteine biosynthesis, methionine => cysteine (M00609)
